One subsystem of KBase model GCF_000204155.1, a genome-scale metabolic model of Micromonospora maris AB-18-032: 4 reactions and 3 genes.
The model file names no subsystems; reactions are grouped by the subsystem or pathway that their identifiers have in BiGG, VMH, KEGG or MetaCyc, so a group may be only a fragment of its pathway.

reaction | equation | compartment | EC | gene rule | PMID
3,4-Dihydroxyphenylacetate:oxygen 2,3-oxidoreductase (decyclizing) | O2 + Homoprotocatechuate → H+ + 5-Carboxymethyl-2-hydroxymuconic semialdehyde | cytosol | 1.13.11.15 | VAB18032_RS13090 | -
L-tyrosine carboxy-lyase (tyramine-forming) | H+ + L-Tyrosine → CO2 + Tyramine | cytosol | 4.1.1.25, 4.1.1.28 | VAB18032_RS21420 | -
5-Oxopent-3-ene-1,2,5-tricarboxylate carboxy-lyase | H+ + 5-Carboxy-2-oxohept-3-enedioate → CO2 + 2-Hydroxyhepta-2,4-dienedioate | cytosol | 4.1.1.68 | VAB18032_RS14915 | -
rxn02885 | 2-Hydroxyhepta-2,4-dienedioate → 2-Oxohept-3-enedioate | cytosol | 5.3.2.M1, 5.3.3.- | VAB18032_RS14915 | -

Genes: VAB18032_RS14915, VAB18032_RS13090, VAB18032_RS21420

Subsystem: Tyrosine metabolism